Pathway: Nucleotide excision repair - Yersinia pestis Shasta
KEGG pathway ypv03420
Organism: Yersinia pestis Shasta (Prokaryotes > Bacteria > Enterobacteria > Yersinia)
Derived from the reference map by orthology, which does not show that the pathway is active here.
Class: Genetic Information Processing > Replication and repair

[Genes]
  mfd (BZ15_1926): transcription-repair coupling factor [K03723; EC 5.6.2.4]
  uvrA (BZ15_3249): excinuclease ABC subunit A [K03701]
  uvrB (BZ15_2402): excinuclease ABC subunit B [K03702]
  uvrC (BZ15_1684): excinuclease ABC subunit C [K03703]
  uvrD (BZ15_3872): DNA helicase II [K03657; EC 5.6.2.4]
  polA (BZ15_3550): DNA polymerase I [K02335; EC 2.7.7.7]
  BZ15_3527: NAD-dependent DNA ligase adenylation domain protein [K01972; EC 6.5.1.2]
  ligA (BZ15_538): DNA ligase, NAD-dependent [K01972; EC 6.5.1.2]
